Lactobacillus_coryniformis_subsp_coryniformis_CECT_5711 (opencobra/cobratoolbox): Transport, extracellular (part 1 of 2)
Organism: Loigolactobacillus coryniformis
156 reactions and 141 genes.

reaction | equation | compartment | EC | gene rule | PMID
12DGR180ti: 1,2 diacylglycerol transport (extracellular to cytoplasm, n-C18:0) | 1,2-Diacyl-sn-glycerol (dioctadecanoyl, n-C18:0) [extracellular space] => 1,2-Diacyl-sn-glycerol (dioctadecanoyl, n-C18:0) [cytosol] | several | - | - | -
26DAPt2r: meso-2,6-Diaminoheptanedioate transport via proton symport, reversible | H+ [extracellular space] + meso-2,6-Diaminoheptanedioate [extracellular space] <=> H+ [cytosol] + meso-2,6-Diaminoheptanedioate [cytosol] | several | - | - | -
4ABZt2: 4-aminobenzoic acid transport via proton symport | H+ [extracellular space] + 4-Aminobenzoate [extracellular space] => H+ [cytosol] + 4-Aminobenzoate [cytosol] | several | - | - | -
4HBZt2: 4-Hydroxybenzoate transport via proton symport | H+ [extracellular space] + 4-hydroxybenzoate [extracellular space] <=> H+ [cytosol] + 4-hydroxybenzoate [cytosol] | several | - | - | -
ACALDt: acetaldehyde reversible transport | acetaldehyde [extracellular space] <=> acetaldehyde [cytosol] | several | - | - | -
ACGApts: N-Acetyl-D-glucosamine transport via PEP:Pyr PTS | N-acetyl-D-glucosamine [extracellular space] + Phosphoenolpyruvate [cytosol] => N-acetyl-D-glucosamine 6-phosphate(2-) [cytosol] + pyruvate [cytosol] | several | - | g.25201.CDS.1979 and g.25201.CDS.1979 and g.25201.CDS.920 and g.25201.CDS.36 | -
ACtr: acetate transporter | acetate [extracellular space] <=> acetate [cytosol] | several | - | - | -
ALAASPabc: L-alanyl-L-aspartate transport via ABC system | H2O [cytosol] + ATP [cytosol] + L-alanyl-L-aspartate [extracellular space] => H+ [cytosol] + phosphate [cytosol] + ADP [cytosol] + L-alanyl-L-aspartate [cytosol] | several | - | g.25201.CDS.784 or g.25201.CDS.537 or g.25201.CDS.732 or (g.25201.CDS.260 or g.25201.CDS.902 or g.25201.CDS.2131) | -
ALAGLNabc: L-alanyl-L-glutamine transport via ABC system | H2O [cytosol] + ATP [cytosol] + L-alanyl-L-glutamine [extracellular space] => H+ [cytosol] + phosphate [cytosol] + ADP [cytosol] + L-alanyl-L-glutamine [cytosol] | several | - | g.25201.CDS.784 or g.25201.CDS.537 or g.25201.CDS.732 or (g.25201.CDS.902 or g.25201.CDS.260 or g.25201.CDS.2131) | -
ALAGLUabc: L-alanyl-L-glutamate transport via ABC system | H2O [cytosol] + ATP [cytosol] + L-alanyl-L-glutamate [extracellular space] => H+ [cytosol] + phosphate [cytosol] + ADP [cytosol] + L-alanyl-L-glutamate [cytosol] | several | - | g.25201.CDS.784 or g.25201.CDS.537 or g.25201.CDS.732 or (g.25201.CDS.902 or g.25201.CDS.260 or g.25201.CDS.2131) | -
ALAGLYabc: L-alanylglycine transport via ABC system | H2O [cytosol] + ATP [cytosol] + L-alanylglycine [extracellular space] => H+ [cytosol] + phosphate [cytosol] + ADP [cytosol] + L-alanylglycine [cytosol] | several | - | g.25201.CDS.784 or g.25201.CDS.537 or g.25201.CDS.732 or (g.25201.CDS.902 or g.25201.CDS.260 or g.25201.CDS.2131) | -
ALAHISabc: L-alanyl-L-histidine transport via ABC system | H2O [cytosol] + ATP [cytosol] + L-alanyl-L-histidine [extracellular space] => H+ [cytosol] + phosphate [cytosol] + ADP [cytosol] + L-alanyl-L-histidine [cytosol] | several | - | g.25201.CDS.784 or g.25201.CDS.537 or g.25201.CDS.732 or (g.25201.CDS.2131 or g.25201.CDS.902 or g.25201.CDS.260) | -
ALALEUabc: L-alanyl-L-leucine transport via ABC system | H2O [cytosol] + ATP [cytosol] + L-alanyl-L-leucine [extracellular space] => H+ [cytosol] + phosphate [cytosol] + ADP [cytosol] + L-alanyl-L-leucine [cytosol] | several | - | g.25201.CDS.784 or g.25201.CDS.537 or g.25201.CDS.732 or (g.25201.CDS.2131 or g.25201.CDS.902 or g.25201.CDS.260) | -
ALATHRabc: L-alanyl-L-threonine transport via ABC system | H2O [cytosol] + ATP [cytosol] + L-alanyl-L-threonine [extracellular space] => H+ [cytosol] + phosphate [cytosol] + ADP [cytosol] + L-alanyl-L-threonine [cytosol] | several | - | g.25201.CDS.784 or g.25201.CDS.537 or g.25201.CDS.732 or (g.25201.CDS.2131 or g.25201.CDS.902 or g.25201.CDS.260) | -
ALAt2r: L-alanine reversible transport via proton symport | H+ [extracellular space] + L-alanine [extracellular space] <=> H+ [cytosol] + L-alanine [cytosol] | several | - | - | -
AMPt2r: AMP transport in/out via proton symport | H+ [extracellular space] + AMP [extracellular space] <=> H+ [cytosol] + AMP [cytosol] | several | - | - | -
ARBTpts: arbutin transport via PEP:Pyr PTS | Phosphoenolpyruvate [cytosol] + Arbutin [extracellular space] => Arbutin 6-phosphate [cytosol] + pyruvate [cytosol] | several | - | g.25201.CDS.920 and g.25201.CDS.1824 and g.25201.CDS.36 and g.25201.CDS.1824 and g.25201.CDS.1824 | -
ARBabc: L-arabinose transport via ABC system | H2O [cytosol] + ATP [cytosol] + L-arabinose [extracellular space] => H+ [cytosol] + phosphate [cytosol] + L-arabinose [cytosol] + ADP [cytosol] | several | 3.6.3.17 | g.25201.CDS.1217 and g.25201.CDS.1355 and g.25201.CDS.1502 | -
ASNt2r: L-asparagine reversible transport via proton symport | H+ [extracellular space] + L-asparagine [extracellular space] <=> H+ [cytosol] + L-asparagine [cytosol] | several | - | - | -
ASO3t: arsenite transport via diffusion | arsenite [extracellular space] <=> arsenite [cytosol] | several | - | g.25201.CDS.1567 | -
ASO4t: Arsenate transport via permease | arsenate [extracellular space] <=> arsenate [cytosol] | several | - | g.25201.CDS.1567 | -
ASPt2r: L-aspartate reversible transport via proton symport | H+ [extracellular space] + L-aspartate(1-) [extracellular space] <=> H+ [cytosol] + L-aspartate(1-) [cytosol] | several | - | - | -
BTNabc: Biotin transport via ABC system | H2O [cytosol] + ATP [cytosol] + Biotin [extracellular space] => H+ [cytosol] + phosphate [cytosol] + ADP [cytosol] + Biotin [cytosol] | several | - | g.25201.CDS.914 | -
BUTSO3abc: butanesulfonate transport via ABC system | H2O [cytosol] + ATP [cytosol] + butanesulfonate [extracellular space] => H+ [cytosol] + phosphate [cytosol] + ADP [cytosol] + butanesulfonate [cytosol] | several | - | g.25201.CDS.1986 and (g.25201.CDS.1212 or g.25201.CDS.1289) and g.25201.CDS.1864 | -
CAt4i: Calcium transport via proton antiport, irreversible | H+ [cytosol] + calcium(2+) [extracellular space] => H+ [extracellular space] + calcium(2+) [cytosol] | several | - | unknown gene | -
CD2abc1: cadmium transport out via ABC system | H2O [cytosol] + ATP [cytosol] + Cadmium [cytosol] => H+ [cytosol] + phosphate [cytosol] + ADP [cytosol] + Cadmium [extracellular space] | several | 3.6.3.3, 3.6.3.46 | g.25201.CDS.2788 or g.25201.CDS.674 or g.25201.CDS.1138 or g.25201.CDS.2474 or g.25201.CDS.1627 or g.25201.CDS.2733 or g.25201.CDS.1470 or g.25201.CDS.2274 or g.25201.CDS.747 | -
CD2t6r: cadmium transport out via antiport, reversible | H+ [extracellular space] + Cadmium [cytosol] + potassium [extracellular space] <=> H+ [cytosol] + Cadmium [extracellular space] + potassium [cytosol] | several | - | g.25201.CDS.1959 | -
Kt1r: potassium transport via uniport reversible (facilitated diffusion) | potassium [extracellular space] <=> potassium [cytosol] | several | - | g.25201.CDS.1465 | -
Kt3: potassium proton antiporter irreversible | H+ [extracellular space] + potassium [cytosol] => H+ [cytosol] + potassium [extracellular space] | several | - | g.25201.CDS.1268 or g.25201.CDS.1441 | -
ZN2t4: Zinc transport out via antiport | H+ [extracellular space] + potassium [extracellular space] + Zinc [cytosol] <=> H+ [cytosol] + potassium [cytosol] + Zinc [extracellular space] | several | - | g.25201.CDS.1959 | -
ZNabc: zinc transport via ABC system | H2O [cytosol] + ATP [cytosol] + Zinc [extracellular space] => H+ [cytosol] + phosphate [cytosol] + ADP [cytosol] + Zinc [cytosol] | several | 3.6.3.5 | g.25201.CDS.880 and g.25201.CDS.228 and g.25201.CDS.318 | -
CELBpts: cellobiose transport via PEPPyr PTS | Phosphoenolpyruvate [cytosol] + cellobiose [extracellular space] => pyruvate [cytosol] + 6-Phospho-beta-D-glucosyl-(1,4)-D-glucose [cytosol] | several | - | ((g.25201.CDS.838 or g.25201.CDS.2296) and (g.25201.CDS.2719 or g.25201.CDS.1706)) or g.25201.CDS.956 | -
CGLYabc: L-cysteinylglycine transport via ABC system | H2O [cytosol] + ATP [cytosol] + L-cysteinylglycine [extracellular space] => H+ [cytosol] + phosphate [cytosol] + ADP [cytosol] + L-cysteinylglycine [cytosol] | several | - | g.25201.CDS.784 or g.25201.CDS.537 or g.25201.CDS.732 or (g.25201.CDS.902 or g.25201.CDS.260 or g.25201.CDS.2131) | -
CHLabc: choline transport via ABC system | H2O [cytosol] + ATP [cytosol] + Choline [extracellular space] => H+ [cytosol] + phosphate [cytosol] + ADP [cytosol] + Choline [cytosol] | several | - | g.25201.CDS.2140 and g.25201.CDS.2290 and g.25201.CDS.2415 and g.25201.CDS.2372 | -
CHLt2r: choline transport via proton symport, reversible | H+ [extracellular space] + Choline [extracellular space] <=> H+ [cytosol] + Choline [cytosol] | several | - | g.25201.CDS.2260 | -
CHOLabc: Choline ABC transport | H2O [cytosol] + ATP [cytosol] + Choline sulfate [extracellular space] => H+ [cytosol] + phosphate [cytosol] + ADP [cytosol] + Choline sulfate [cytosol] | several | - | g.25201.CDS.2372 and g.25201.CDS.2415 and g.25201.CDS.2290 and g.25201.CDS.2140 | -
CO2t: CO2 transporter via diffusion | CO2 [extracellular space] <=> CO2 [cytosol] | several | - | unknown gene | -
CRNabc: L-carnitine transport via ABC system | H2O [cytosol] + ATP [cytosol] + L-Carnitine [extracellular space] => H+ [cytosol] + phosphate [cytosol] + ADP [cytosol] + L-Carnitine [cytosol] | several | - | g.25201.CDS.2140 and g.25201.CDS.2290 and g.25201.CDS.2415 and g.25201.CDS.2372 | -
CYSabc: L-cysteine transport via ABC system | H2O [cytosol] + ATP [cytosol] + L-cysteine [extracellular space] => H+ [cytosol] + phosphate [cytosol] + ADP [cytosol] + L-cysteine [cytosol] | several | 3.6.3.21 | g.25201.CDS.1367 | -
DALAt2r: D-alanine transport via proton symport | H+ [extracellular space] + D-alanine [extracellular space] <=> H+ [cytosol] + D-alanine [cytosol] | several | - | (g.25201.CDS.2589 or g.25201.CDS.1608) or ((g.25201.CDS.1608 or g.25201.CDS.2589) and unknown gene) | -
DDGLCNt2r: 2-dehydro-3-deoxy-D-gluconate transport via proton symport, reversible | H+ [extracellular space] + 2-Dehydro-3-deoxy-D-gluconate [extracellular space] <=> H+ [cytosol] + 2-Dehydro-3-deoxy-D-gluconate [cytosol] | several | - | g.25201.CDS.960 or g.25201.CDS.372 | -
DSERt2r: d_Serine transport via proton symport | H+ [extracellular space] + D-serine [extracellular space] <=> H+ [cytosol] + D-serine [cytosol] | several | - | g.25201.CDS.2589 or g.25201.CDS.1608 | -
D_LACt2: D-lactate transport via proton symport | H+ [extracellular space] + (R)-lactate [extracellular space] <=> H+ [cytosol] + (R)-lactate [cytosol] | several | - | - | -
ETHAt2: Ethanolamine transport in via proton symport | H+ [extracellular space] + etha [extracellular space] => H+ [cytosol] + Ethanolamine [cytosol] | several | - | g.25201.CDS.1579 | -
ETHSO3abc: ethanesulfonate transport via ABC system | H2O [cytosol] + ATP [cytosol] + ethanesulfonate [extracellular space] => H+ [cytosol] + phosphate [cytosol] + ADP [cytosol] + ethanesulfonate [cytosol] | several | - | g.25201.CDS.1864 and g.25201.CDS.1986 and (g.25201.CDS.1212 or g.25201.CDS.1289) | -
ETOHt: ethanol reversible transport | ethanol [extracellular space] <=> ethanol [cytosol] | several | - | - | -
FE2abc: iron (II) transport via ABC system | H2O [cytosol] + ATP [cytosol] + Fe2+ [extracellular space] => H+ [cytosol] + phosphate [cytosol] + ADP [cytosol] + Fe2+ [cytosol] | several | - | - | -
FE2DH: Fe2 NAD oxidoreductase | H+ + NAD+ + 2 Fe2+ <=> NADH + 2 Fe3+ | cytosol | - | g.25201.CDS.258 or g.25201.CDS.1433 | -
FE3abc: iron (III) transport via ABC system | H2O [cytosol] + ATP [cytosol] + Fe3+ [extracellular space] => H+ [cytosol] + phosphate [cytosol] + ADP [cytosol] + Fe3+ [cytosol] | several | 3.6.3.30 | unknown gene | -
FECRMabc: Ferrichrome transport via ABC module | H2O [cytosol] + ATP [cytosol] + Ferrichrome [extracellular space] => H+ [cytosol] + phosphate [cytosol] + ADP [cytosol] + Ferrichrome [cytosol] | several | - | g.25201.CDS.375 and unknown genes | -
FOLt: Folate transport via proton simport | H+ [extracellular space] + Folate [extracellular space] <=> H+ [cytosol] + Folate [cytosol] | several | - | unknown gene | -
FORt2r: formate transport in via proton symport | H+ [extracellular space] + Formate [extracellular space] <=> H+ [cytosol] + Formate [cytosol] | several | - | g.25201.CDS.1570 | -
FRUpts: D-fructose transport via PEP:Pyr PTS | Phosphoenolpyruvate [cytosol] + D-Fructose [extracellular space] => pyruvate [cytosol] + D-Fructose 1-phosphate [cytosol] | several | - | g.25201.CDS.2018 and g.25201.CDS.920 and g.25201.CDS.2018 and g.25201.CDS.36 and g.25201.CDS.2018 | -
GALTpts: Galactitol transport via PEP:Pyr PTS | Phosphoenolpyruvate [cytosol] + galactitol [extracellular space] => pyruvate [cytosol] + Galactitol 1-phosphate [cytosol] | several | - | g.25201.CDS.2648 and g.25201.CDS.920 and g.25201.CDS.36 and g.25201.CDS.2706 and g.25201.CDS.2725 | -
GAMpts: D-glucosamine transport via PEP:Pyr PTS | Phosphoenolpyruvate [cytosol] + D-Glucosamine [extracellular space] => pyruvate [cytosol] + D-Glucosamine 6-phosphate [cytosol] | several | - | g.25201.CDS.920 and g.25201.CDS.36 | -
GCALDt: Glycoaldehydye reversible transport | glycolaldehyde [extracellular space] <=> glycolaldehyde [cytosol] | several | - | - | -
GLCNt2r: D-gluconate transport via proton symport, reversible | H+ [extracellular space] + D-gluconate [extracellular space] <=> H+ [cytosol] + D-gluconate [cytosol] | several | - | - | -
GLCabc: D-glucose transport via ABC system | H2O [cytosol] + ATP [cytosol] + D-glucose [extracellular space] => H+ [cytosol] + phosphate [cytosol] + ADP [cytosol] + D-glucose [cytosol] | several | 3.6.3.17 | g.25201.CDS.1355 and g.25201.CDS.1502 and g.25201.CDS.1217 | -
GLCpts: D-glucose transport via PEP:Pyr PTS | Phosphoenolpyruvate [cytosol] + D-glucose [extracellular space] => D-Glucose 6-phosphate [cytosol] + pyruvate [cytosol] | several | - | (unknown gene and g.25201.CDS.36 and g.25201.CDS.920 and unknown genes or ((g.25201.CDS.1862 or g.25201.CDS.1168) and (g.25201.CDS.1168 or g.25201.CDS.1862)) | -
GLNabc: L-glutamine transport via ABC system | H2O [cytosol] + ATP [cytosol] + L-glutamine [extracellular space] => H+ [cytosol] + phosphate [cytosol] + ADP [cytosol] + L-glutamine [cytosol] | several | 3.6.3.21 | unknown genes and g.25201.CDS.1565 | -
GLNt2r: L-glutamine reversible transport via proton symport | H+ [extracellular space] + L-glutamine [extracellular space] <=> H+ [cytosol] + L-glutamine [cytosol] | several | - | - | -
GLUt2r: L-glutamate transport via proton symport, reversible | H+ [extracellular space] + L-glutamate(1-) [extracellular space] <=> H+ [cytosol] + L-glutamate(1-) [cytosol] | several | - | g.25201.CDS.2287 | -
GLYASNabc: Glycyl-L-asparagine transport via ABC system | H2O [cytosol] + ATP [cytosol] + Glycyl-L-asparagine [extracellular space] => H+ [cytosol] + phosphate [cytosol] + ADP [cytosol] + Glycyl-L-asparagine [cytosol] | several | - | g.25201.CDS.784 or g.25201.CDS.537 or g.25201.CDS.732 or (g.25201.CDS.2131 or g.25201.CDS.260 or g.25201.CDS.902) | -
GLYASPabc: Glycyl-L-aspartate transport via ABC system | H2O [cytosol] + ATP [cytosol] + Glycyl-L-aspartate [extracellular space] => H+ [cytosol] + phosphate [cytosol] + ADP [cytosol] + Glycyl-L-aspartate [cytosol] | several | - | g.25201.CDS.784 or g.25201.CDS.537 or g.25201.CDS.732 or (g.25201.CDS.2131 or g.25201.CDS.902 or g.25201.CDS.260) | -
GLYBabc: Glycine betaine transport via ABC system | H2O [cytosol] + ATP [cytosol] + glycine betaine [extracellular space] => H+ [cytosol] + phosphate [cytosol] + ADP [cytosol] + glycine betaine [cytosol] | several | - | g.25201.CDS.2125 or g.25201.CDS.2541 | -
GLYC3Pt: glycerol-3-phosphate transport in via proton symport | H+ [extracellular space] + Glycerol 3-phosphate [extracellular space] <=> H+ [cytosol] + Glycerol 3-phosphate [cytosol] | several | - | g.25201.CDS.251 | -
GLYCYSabc: Gly-Cys ABC transporter | H2O [cytosol] + ATP [cytosol] + Gly-Cys [extracellular space] => H+ [cytosol] + phosphate [cytosol] + ADP [cytosol] + Gly-Cys [cytosol] | several | - | g.25201.CDS.784 or g.25201.CDS.537 or g.25201.CDS.732 or (g.25201.CDS.260 or g.25201.CDS.902 or g.25201.CDS.2131) | -
GLYCt: glycerol transport via channel | Glycerol [cytosol] <=> Glycerol [extracellular space] | several | - | g.25201.CDS.1263 or g.25201.CDS.339 or g.25201.CDS.31 or g.25201.CDS.2151 | -
GLYGLNabc: Glycyl-L-glutamine transport via ABC system | H2O [cytosol] + ATP [cytosol] + Glycyl-L-glutamine [extracellular space] => H+ [cytosol] + phosphate [cytosol] + ADP [cytosol] + Glycyl-L-glutamine [cytosol] | several | - | g.25201.CDS.784 or g.25201.CDS.537 or g.25201.CDS.732 or (g.25201.CDS.2131 or g.25201.CDS.260 or g.25201.CDS.902) | -
GLYGLUabc: Glycyl-L-glutamate transport via ABC system | H2O [cytosol] + ATP [cytosol] + Glycyl-L-glutamate [extracellular space] => H+ [cytosol] + phosphate [cytosol] + ADP [cytosol] + Glycyl-L-glutamate [cytosol] | several | - | g.25201.CDS.784 or g.25201.CDS.537 or g.25201.CDS.732 or (g.25201.CDS.2131 or g.25201.CDS.260 or g.25201.CDS.902) | -
GLYLEUPEPT1tc: transport of Glycylleucine by the apical PEPT1 amino acid transporters across the brush border cells of the enterocytes of the intestine and renal cells | H+ [extracellular space] + Glycylleucine [extracellular space] => H+ [cytosol] + Glycylleucine [cytosol] | several | - | g.25201.CDS.784 or g.25201.CDS.537 or g.25201.CDS.732 or (g.25201.CDS.260 or g.25201.CDS.902 or g.25201.CDS.2131) | -
GLYMETabc: Glycyl-L-methionine transport via ABC system | H2O [cytosol] + ATP [cytosol] + Glycyl-L-methionine [extracellular space] => H+ [cytosol] + phosphate [cytosol] + ADP [cytosol] + Glycyl-L-methionine [cytosol] | several | - | g.25201.CDS.784 or g.25201.CDS.537 or g.25201.CDS.732 or (g.25201.CDS.902 or g.25201.CDS.260 or g.25201.CDS.2131) | -
GLYPHEabc: Glycyl-L-phenylalanine transport via ABC system | H2O [cytosol] + ATP [cytosol] + Glycylphenylalanine [extracellular space] => H+ [cytosol] + phosphate [cytosol] + ADP [cytosol] + Glycylphenylalanine [cytosol] | several | - | g.25201.CDS.784 or g.25201.CDS.537 or g.25201.CDS.732 or (g.25201.CDS.902 or g.25201.CDS.260 or g.25201.CDS.2131) | -
GLYPROabc: Glycyl-L-proline transport via ABC system | H2O [cytosol] + ATP [cytosol] + Glycylproline [extracellular space] => H+ [cytosol] + phosphate [cytosol] + ADP [cytosol] + Glycylproline [cytosol] | several | - | g.25201.CDS.784 or g.25201.CDS.537 or g.25201.CDS.732 or (g.25201.CDS.902 or g.25201.CDS.260 or g.25201.CDS.2131) | -
GLYTYRabc: Glycyl-L-tyrosine transport via ABC system | H2O [cytosol] + ATP [cytosol] + Glycyl-L-tyrosine [extracellular space] => H+ [cytosol] + phosphate [cytosol] + ADP [cytosol] + Glycyl-L-tyrosine [cytosol] | several | - | g.25201.CDS.784 or g.25201.CDS.537 or g.25201.CDS.732 or (g.25201.CDS.2131 or g.25201.CDS.902 or g.25201.CDS.260) | -
GLYt2r: glycine reversible transport via proton symport | H+ [extracellular space] + Glycine [extracellular space] <=> H+ [cytosol] + Glycine [cytosol] | several | - | g.25201.CDS.2589 or g.25201.CDS.1608 | -
GTHRDt2: glutathione transport | Reduced glutathione [extracellular space] => Reduced glutathione [cytosol] | several | - | - | -
GUAt2r: guanine transport in via proton symport reversible | H+ [extracellular space] + Guanine [extracellular space] <=> H+ [cytosol] + Guanine [cytosol] | several | - | - | -